One subsystem of Path2Models BMID000000140208, a genome-scale metabolic model of Yersinia pseudotuberculosis serotype O:3 (strain YPIII): 27 reactions and 33 genes.
The model assigns no subsystems; reactions are grouped by the KEGG pathway of their KEGG reaction, so a group may be only a fragment of its pathway. Arrows are two-way because the pipeline did not curate directions.

reaction | equation | compartment | EC | gene rule | PMID
D-fructose-1,6-bisphosphate D-glyceraldehyde-3-phosphate-lyase (glycerone-phosphate-forming) | D-fructofuranose 1,6-bisphosphate(4-) ⇌ D-glyceraldehyde 3-phosphate + glycerone phosphate | intracellular | 4.1.2.13 | YPK_0129 or YPK_0853 | -
2-dehydro-3-deoxy-D-gluconate-6-phosphate D-glyceraldehyde-3-phosphate-lyase | pyruvate + D-glyceraldehyde 3-phosphate ⇌ 2-dehydro-3-deoxy-6-phosphonato-D-gluconate(3-) | intracellular | 4.1.2.-, 4.1.2.14 | YPK_2132 | -
ATP:2-dehydro-3-deoxy-D-gluconate 6-phosphotransferase | H(+) + 2-dehydro-3-deoxy-6-phosphonato-D-gluconate(3-) + ADP ⇌ ATP + 2-dehydro-3-deoxy-D-gluconate | intracellular | 2.7.1.45 | YPK_0101 | -
6-Phospho-D-gluconate hydro-lyase(2-dehydro-3-deoxy-6-phospho-D-gluconate-forming) | H2O + 2-dehydro-3-deoxy-6-phosphonato-D-gluconate(3-) ⇌ 6-phosphonatooxy-D-gluconate | intracellular | 4.2.1.12 | YPK_1582 | -
6-phospho-D-gluconate:NADP+ 2-oxidoreductase (decarboxylating) | CO(2) + D-ribulose 5-phosphate(2-) + NADPH ⇌ 6-phosphonatooxy-D-gluconate + NADP(+) | intracellular | 1.1.1.-, 1.1.1.44 | YPK_2535 | -
6-Phospho-D-glucono-1,5-lactone lactonohydrolase | H2O + 6-O-phosphono-D-glucono-1,5-lactone ⇌ H(+) + 6-phosphonatooxy-D-gluconate | intracellular | 3.1.1.31 | YPK_2933 | -
ATP:D-Gluconate 6-phosphotransferase | H(+) + 6-phosphonatooxy-D-gluconate + ADP ⇌ ATP + D-gluconate | intracellular | 2.7.1.12 | YPK_0136 or YPK_1575 | -
D-gluconate:NADP+ 2-oxidoreductase | H(+) + 2-dehydro-D-gluconate + NADPH ⇌ D-gluconate + NADP(+) | intracellular | 1.1.1.215 | YPK_0017 | -
D-Gluconate:(acceptor) 2-oxidoreductase | H(+) + D-gluconate + FAD ⇌ H(+) + FADH2 + 2-dehydro-D-gluconate | intracellular | 1.1.99.3 | YPK_0017 | -
D-glucose-6-phosphate:NADP+ 1-oxidoreductase | H(+) + 6-O-phosphono-D-glucono-1,5-lactone + NADPH ⇌ NADP(+) + beta-D-glucose 6-phosphate(2-) | intracellular | 1.1.1.49 | YPK_2134 | -
alpha-D-Glucose 6-phosphate ketol-isomerase | alpha-D-glucose 6-phosphate(2-) ⇌ beta-D-glucose 6-phosphate(2-) | intracellular | 5.1.3.15, 5.3.1.9 | YPK_0373 or YPK_2097 | -
2-deoxy-D-ribose-5-phosphate acetaldehyde-lyase (D-glyceraldehyde-3-phosphate-forming) | D-glyceraldehyde 3-phosphate + acetaldehyde ⇌ 2-deoxy-D-ribofuranose 5-phosphate(2-) | intracellular | 4.1.2.4 | YPK_0418 or YPK_2737 or YPK_3627 | -
R02750 | H(+) + 2-deoxy-D-ribofuranose 5-phosphate(2-) + ADP ⇌ ATP + Deoxyribose | intracellular | 2.7.1.15 | YPK_0417 or YPK_4209 | -
2-deoxy-D-ribose 1-phosphate 1,5-phosphomutase | 2-deoxy-alpha-D-ribose 1-phosphate(2-) ⇌ 2-deoxy-D-ribofuranose 5-phosphate(2-) | intracellular | 5.4.2.7 | YPK_3625 | -
Sedoheptulose-7-phosphate:D-glyceraldehyde-3-phosphate glycolaldehyde transferase | sedoheptulose 7-phosphate(2-) + D-glyceraldehyde 3-phosphate ⇌ D-xylulose 5-phosphate(2-) + D-ribose 5-phosphate | intracellular | 2.2.1.1 | YPK_0850 or YPK_3382 or YPK_3383 | -
ATP:D-ribose-5-phosphate diphosphotransferase | H(+) + AMP + 5-phosphoribosyl diphosphate ⇌ ATP + D-ribose 5-phosphate | intracellular | 2.7.6.1 | YPK_2184 | -
D-Ribose 1,5-phosphomutase | alpha-D-ribose 1-phosphate(2-) ⇌ D-ribose 5-phosphate | intracellular | 5.4.2.2, 5.4.2.7 | YPK_3625 or YPK_1152 | -
ATP:D-ribose 5-phosphotransferase | H(+) + ADP + D-ribose 5-phosphate ⇌ ATP + beta-D-ribose | intracellular | 2.7.1.15 | YPK_0417 or YPK_4209 | -
D-ribose-5-phosphate aldose-ketose-isomerase | D-ribulose 5-phosphate(2-) ⇌ D-ribose 5-phosphate | intracellular | 5.3.1.20, 5.3.1.6 | YPK_0858 or YPK_2769 or YPK_3422 | -
D-Ribulose-5-phosphate 3-epimerase | D-xylulose 5-phosphate(2-) ⇌ D-ribulose 5-phosphate(2-) | intracellular | 5.1.3.1 | YPK_0229 | -
D-Fructose 6-phosphate:D-glyceraldehyde-3-phosphate glycolaldehyde transferase | D-xylulose 5-phosphate(2-) + D-erythrose 4-phosphate(2-) ⇌ D-glyceraldehyde 3-phosphate + beta-D-fructofuranose 6-phosphate(2-) | intracellular | 2.2.1.1 | YPK_0850 or YPK_3382 or YPK_3383 | -
sedoheptulose-7-phosphate:D-glyceraldehyde-3-phosphate glyceronetransferase | D-erythrose 4-phosphate(2-) + beta-D-fructofuranose 6-phosphate(2-) ⇌ sedoheptulose 7-phosphate(2-) + D-glyceraldehyde 3-phosphate | intracellular | 2.2.1.2 | YPK_3599 | -
ATP:D-fructose-6-phosphate 1-phosphotransferase | H(+) + D-fructofuranose 1,6-bisphosphate(4-) + ADP ⇌ ATP + beta-D-fructofuranose 6-phosphate(2-) | intracellular | 2.7.1.11 | YPK_4126 or YPK_3766 or YPK_4114 | -
D-Fructose-1,6-bisphosphate 1-phosphohydrolase | H2O + D-fructofuranose 1,6-bisphosphate(4-) ⇌ beta-D-fructofuranose 6-phosphate(2-) + phosphate | intracellular | 3.1.3.11 | YPK_3766 or YPK_4114 or YPK_4126 | -
alpha-D-Glucose 6-phosphate ketol-isomerase | beta-D-fructofuranose 6-phosphate(2-) ⇌ alpha-D-glucose 6-phosphate(2-) | intracellular | 5.3.1.9 | YPK_0373 | -
ADP:D-fructose-6-phosphate 1-phosphotransferase | H(+) + AMP + D-fructofuranose 1,6-bisphosphate(4-) ⇌ ADP + beta-D-fructofuranose 6-phosphate(2-) | intracellular | 2.7.1.146 | YPK_3766 or YPK_4114 or YPK_4126 | -
ATP:ribose-1,5-bisphosphate phosphotransferase | 5-phosphoribosyl diphosphate + ADP ⇌ ATP + alpha-D-ribose 1,5-bisphosphate | intracellular | 2.7.4.23 | YPK_3701 | -

Genes: YPK_0129, YPK_0853, YPK_4126, YPK_3766, YPK_4114, YPK_0373, YPK_2097, YPK_3701, YPK_2132, YPK_0417, YPK_4209, YPK_3625, YPK_0418, YPK_2737, YPK_3627, YPK_2184, YPK_1152, YPK_0850, YPK_3382, YPK_3383, YPK_0858, YPK_2769, YPK_3422, YPK_0229, YPK_2535, YPK_2933, YPK_2134, YPK_0101, YPK_1582, YPK_0136, YPK_1575, YPK_3599, YPK_0017

Subsystem: Pentose phosphate pathway